Pathway: Carbon metabolism - Thiorhodovibrio litoralis
KEGG pathway tlr01200
Organism: Thiorhodovibrio litoralis (Prokaryotes > Bacteria > other Gammaproteobacteria > Thiorhodovibrio)
Projected from a reference pathway through KEGG orthologs, so not all of it need apply to this organism.
Class: Pathway map

## Reductive pentose phosphate cycle (Calvin cycle) (module M00165, complete in this genome)
Step 1: CO2 + D-Ribulose 1,5-bisphosphate => 3-Phospho-D-glycerate. D-Ribulose 1,5-bisphosphate + CO2 + H2O <=> 2 3-Phospho-D-glycerate (R00024, EC 4.1.1.39). Catalysed by ribulose-bisphosphate carboxylase large chain: cbbM (Thiosp_00041), rlp2 (Thiosp_00266), cbbL2 (Thiosp_03020); ribulose-bisphosphate carboxylase small chain: cbbS (Thiosp_03019).
Step 2: 3-Phospho-D-glycerate <=> 3-Phospho-D-glyceroyl phosphate. ATP + 3-Phospho-D-glycerate <=> ADP + 3-Phospho-D-glyceroyl phosphate (R01512, EC 2.7.2.3). Catalysed by phosphoglycerate kinase: pgk (Thiosp_00932).
Step 3: 3-Phospho-D-glyceroyl phosphate <=> D-Glyceraldehyde 3-phosphate. D-Glyceraldehyde 3-phosphate + Orthophosphate + NAD+ <=> 3-Phospho-D-glyceroyl phosphate + NADH + H+ (R01061, EC 1.2.1.12). Catalysed by glyceraldehyde 3-phosphate dehydrogenase (phosphorylating): gapA (Thiosp_00931).
Step 4: D-Glyceraldehyde 3-phosphate <=> Glycerone phosphate (R01015, EC 5.3.1.1). Catalysed by triosephosphate isomerase (TIM): tpiA (Thiosp_03325).
Step 5: D-Glyceraldehyde 3-phosphate + Glycerone phosphate <=> D-Fructose 1,6-bisphosphate. D-Fructose 1,6-bisphosphate <=> Glycerone phosphate + D-Glyceraldehyde 3-phosphate (R01068, EC 4.1.2.13). Catalysed by fructose-bisphosphate aldolase, class II: fda (Thiosp_00934).
Step 6: D-Fructose 1,6-bisphosphate => D-Fructose 6-phosphate. D-Fructose 1,6-bisphosphate + H2O <=> D-Fructose 6-phosphate + Orthophosphate (R00762, EC 3.1.3.11). Catalysed by fructose-1,6-bisphosphatase I: fbp (Thiosp_01574).
Step 7: D-Fructose 6-phosphate + D-Glyceraldehyde 3-phosphate <=> D-Erythrose 4-phosphate + D-Xylulose 5-phosphate (R01067, EC 2.2.1.1). Catalysed by transketolase: tktA_1 (Thiosp_00930), tktA_2 (Thiosp_03193).
Step 8: D-Erythrose 4-phosphate + Glycerone phosphate => Sedoheptulose 1,7-bisphosphate. Sedoheptulose 1,7-bisphosphate <=> Glycerone phosphate + D-Erythrose 4-phosphate (R01829, EC 4.1.2.13). Catalysed by fructose-bisphosphate aldolase, class II: fda.
Step 9: From the product of step 7: D-Erythrose 4-phosphate + D-Fructose 6-phosphate <=> Sedoheptulose 7-phosphate + D-Glyceraldehyde 3-phosphate. Sedoheptulose 7-phosphate + D-Glyceraldehyde 3-phosphate <=> D-Erythrose 4-phosphate + D-Fructose 6-phosphate (R08575, EC 2.2.1.2). Catalysed by transaldolase: talA (Thiosp_02599).
Step 10: From the product of step 8: Sedoheptulose 1,7-bisphosphate => Sedoheptulose 7-phosphate. Reaction R01845. No gene is listed for this step.
Step 11: Sedoheptulose 7-phosphate + D-Glyceraldehyde 3-phosphate <=> D-Ribose 5-phosphate + D-Xylulose 5-phosphate (R01641, EC 2.2.1.1). Catalysed by transketolase: tktA_1, tktA_2.
Step 12: D-Ribose 5-phosphate <=> D-Ribulose 5-phosphate (R01056, EC 5.3.1.6). Catalysed by ribose 5-phosphate isomerase A: rpiA (Thiosp_00410).
Step 13: From the product of step 11: D-Xylulose 5-phosphate <=> D-Ribulose 5-phosphate. D-Ribulose 5-phosphate <=> D-Xylulose 5-phosphate (R01529, EC 5.1.3.1). Catalysed by ribulose-phosphate 3-epimerase: rpe (Thiosp_03736).
Step 14: D-Ribulose 5-phosphate => D-Ribulose 1,5-bisphosphate. ATP + D-Ribulose 5-phosphate <=> ADP + D-Ribulose 1,5-bisphosphate (R01523, EC 2.7.1.19). Catalysed by phosphoribulokinase: cfxP (Thiosp_00011).

## Pentose phosphate pathway (Pentose phosphate cycle) (module M00004, complete in this genome)
Step 1: beta-D-Glucose 6-phosphate => D-Glucono-1,5-lactone 6-phosphate. beta-D-Glucose 6-phosphate + NADP+ <=> D-Glucono-1,5-lactone 6-phosphate + NADPH + H+ (R02736, EC 1.1.1.363, 1.1.1.49). Catalysed by glucose-6-phosphate 1-dehydrogenase: zwf_1 (Thiosp_01635), zwf_2 (Thiosp_04368). Alternatively: beta-D-Glucose 6-phosphate + NAD+ <=> D-Glucono-1,5-lactone 6-phosphate + NADH + H+ (R10907, EC 1.1.1.363). Catalysed by glucose-6-phosphate 1-dehydrogenase: zwf_1, zwf_2.
Step 2: D-Glucono-1,5-lactone 6-phosphate => 6-Phospho-D-gluconate. D-Glucono-1,5-lactone 6-phosphate + H2O <=> 6-Phospho-D-gluconate (R02035, EC 3.1.1.31). Catalysed by 6-phosphogluconolactonase: pgl (Thiosp_01070).
Step 3: 6-Phospho-D-gluconate => D-Ribulose 5-phosphate. 6-Phospho-D-gluconate + NADP+ <=> D-Ribulose 5-phosphate + CO2 + NADPH + H+ (R01528, EC 1.1.1.44). Catalysed by 6-phosphogluconate dehydrogenase: gndA_1 (Thiosp_01638), gndA_2 (Thiosp_03210). Alternatively: 6-Phospho-D-gluconate + NAD+ <=> D-Ribulose 5-phosphate + CO2 + NADH + H+ (R10221, EC 1.1.1.343). Catalysed by 6-phosphogluconate dehydrogenase: gndA_1, gndA_2.
Step 4: D-Ribulose 5-phosphate <=> D-Xylulose 5-phosphate. Reaction R01529 (rpe), as in step 13 of module M00165.
Step 5: From the product of step 3: D-Ribulose 5-phosphate <=> D-Ribose 5-phosphate. Reaction R01056 (rpiA), as in step 12 of module M00165.
Step 6: D-Ribose 5-phosphate + D-Xylulose 5-phosphate <=> Sedoheptulose 7-phosphate + D-Glyceraldehyde 3-phosphate. Reaction R01641 (tktA_1, tktA_2), as in step 11 of module M00165.
Step 7: Sedoheptulose 7-phosphate + D-Glyceraldehyde 3-phosphate <=> D-Erythrose 4-phosphate + D-Fructose 6-phosphate. Reaction R08575 (talA), as in step 9 of module M00165.
Step 8: D-Erythrose 4-phosphate + D-Xylulose 5-phosphate <=> D-Fructose 6-phosphate + D-Glyceraldehyde 3-phosphate. Reaction R01067 (tktA_1, tktA_2), as in step 7 of module M00165.
Step 9: D-Fructose 6-phosphate <=> alpha-D-Glucose 6-phosphate. alpha-D-Glucose 6-phosphate <=> D-Fructose 6-phosphate (R13199, EC 5.3.1.9). Catalysed by glucose-6-phosphate isomerase: pgi (Thiosp_04369).
Step 10: alpha-D-Glucose 6-phosphate <=> beta-D-Glucose 6-phosphate (R02739, EC 5.3.1.9). Catalysed by glucose-6-phosphate isomerase: pgi.

## Glycolysis (Embden-Meyerhof pathway), glucose => pyruvate (module M00001, complete in this genome)
Step 1: alpha-D-Glucose => alpha-D-Glucose 6-phosphate. ATP + alpha-D-Glucose <=> ADP + alpha-D-Glucose 6-phosphate (R01786, EC 2.7.1.2). Catalysed by glucokinase: glk (Thiosp_01044).
Step 2: alpha-D-Glucose 6-phosphate <=> D-Fructose 6-phosphate. Reaction R13199 (pgi), as in step 9 of module M00004.
Step 3: D-Fructose 6-phosphate => D-Fructose 1,6-bisphosphate. ATP + D-Fructose 6-phosphate <=> ADP + D-Fructose 1,6-bisphosphate (R00756, EC 2.7.1.11). Catalysed by ATP-dependent phosphofructokinase / diphosphate-dependent phosphofructokinase: pfp (Thiosp_04384).
Step 4: D-Fructose 1,6-bisphosphate <=> Glycerone phosphate + D-Glyceraldehyde 3-phosphate. Reaction R01068 (fda), as in step 5 of module M00165.
Step 5: Glycerone phosphate <=> D-Glyceraldehyde 3-phosphate. Reaction R01015 (tpiA), as in step 4 of module M00165.
Step 6: D-Glyceraldehyde 3-phosphate <=> 3-Phospho-D-glyceroyl phosphate. Reaction R01061 (gapA), as in step 3 of module M00165.
Step 7: 3-Phospho-D-glyceroyl phosphate <=> 3-Phospho-D-glycerate. Reaction R01512 (pgk), as in step 2 of module M00165.
Step 8: 3-Phospho-D-glycerate <=> 2-Phospho-D-glycerate. 2-Phospho-D-glycerate <=> 3-Phospho-D-glycerate (R01518, EC 5.4.2.12). Catalysed by 2,3-bisphosphoglycerate-independent phosphoglycerate mutase: gpmI (Thiosp_01396).
Step 9: 2-Phospho-D-glycerate <=> Phosphoenolpyruvate. 2-Phospho-D-glycerate <=> Phosphoenolpyruvate + H2O (R00658, EC 4.2.1.11). Catalysed by enolase 1/2/3: eno (Thiosp_02307).
Step 10: Phosphoenolpyruvate => Pyruvate. ATP + Pyruvate <=> ADP + Phosphoenolpyruvate (R00200, EC 2.7.1.40). Catalysed by pyruvate kinase: pykA (Thiosp_00933), pyk (Thiosp_01563).

## Glycine cleavage system (module M00621, complete in this genome)
Step 1: Glycine + Lipoylprotein <=> [Protein]-S8-aminomethyldihydrolipoyllysine + CO2 (R03425, EC 1.4.4.2). Catalysed by glycine cleavage system P protein (glycine dehydrogenase) subunit 1: gcvPA (Thiosp_02803); glycine cleavage system P protein (glycine dehydrogenase) subunit 2: gcvPB (Thiosp_02804).
Step 2: [Protein]-S8-aminomethyldihydrolipoyllysine + Tetrahydrofolate <=> Dihydrolipoylprotein + 5,10-Methylenetetrahydrofolate + Ammonia (R04125, EC 2.1.2.10). Catalysed by glycine cleavage system T protein (aminomethyltransferase): gcvT (Thiosp_02801).
Step 3: Dihydrolipoylprotein => Lipoylprotein. Dihydrolipoylprotein + NAD+ <=> Lipoylprotein + NADH + H+ (R03815, EC 1.8.1.4). Catalysed by dihydrolipoyl dehydrogenase: lpdA (Thiosp_01018).
Step 4: From the substrate of step 2: Glycine + Tetrahydrofolate => Ammonia + 5,10-Methylenetetrahydrofolate. Glycine + Tetrahydrofolate + NAD+ <=> 5,10-Methylenetetrahydrofolate + Ammonia + CO2 + NADH + H+ (R01221, EC 1.4.1.27). Catalysed by glycine cleavage system P protein (glycine dehydrogenase) subunit 1: gcvPA; glycine cleavage system P protein (glycine dehydrogenase) subunit 2: gcvPB; dihydrolipoyl dehydrogenase: lpdA; glycine cleavage system T protein (aminomethyltransferase): gcvT; glycine cleavage system H protein: gcvH (Thiosp_02802).

## Serine biosynthesis, glycerate-3P => serine (module M00020, complete in this genome)
Step 1: 3-Phospho-D-glycerate => 3-Phosphonooxypyruvate. 3-Phospho-D-glycerate + NAD+ <=> 3-Phosphonooxypyruvate + NADH + H+ (R01513, EC 1.1.1.95). Catalysed by D-3-phosphoglycerate dehydrogenase / 2-oxoglutarate reductase: serA (Thiosp_02608).
Step 2: 3-Phosphonooxypyruvate => O-Phospho-L-serine. O-Phospho-L-serine + 2-Oxoglutarate <=> 3-Phosphonooxypyruvate + L-Glutamate (R04173, EC 2.6.1.52). Catalysed by phosphoserine aminotransferase: serC (Thiosp_02609).
Step 3: O-Phospho-L-serine => L-Serine. O-Phospho-L-serine + H2O <=> L-Serine + Orthophosphate (R00582, EC 3.1.3.3). Catalysed by phosphoserine phosphatase: serB (Thiosp_03947).

## Citrate cycle, first carbon oxidation, oxaloacetate => 2-oxoglutarate (module M00010, complete in this genome)
Step 1: Oxaloacetate + Acetyl-CoA <=> Citrate. Citrate + CoA <=> Acetyl-CoA + H2O + Oxaloacetate (R00351, EC 2.3.3.1, 2.3.3.5). Catalysed by citrate synthase: gltA2 (Thiosp_00079), gltA (Thiosp_03328); 2-methylcitrate synthase: prpC (Thiosp_00681).
Step 2: Citrate => Isocitrate. Citrate <=> cis-Aconitate + H2O (R01325, EC 4.2.1.3). Catalysed by aconitate hydratase A / 2-methylisocitrate dehydratase: acnA (Thiosp_01407). Then: Isocitrate <=> cis-Aconitate + H2O (R01900, EC 4.2.1.3). Catalysed by aconitate hydratase A / 2-methylisocitrate dehydratase: acnA. Alternatively: Citrate <=> Isocitrate (R01324, EC 4.2.1.3). Catalysed by aconitate hydratase A / 2-methylisocitrate dehydratase: acnA.
Step 3: Isocitrate => 2-Oxoglutarate. Isocitrate + NADP+ <=> Oxalosuccinate + NADPH + H+ (R01899, EC 1.1.1.42). Catalysed by isocitrate dehydrogenase: icd (Thiosp_03395). Then: Oxalosuccinate <=> 2-Oxoglutarate + CO2 (R00268, EC 1.1.1.42). Catalysed by isocitrate dehydrogenase: icd. Alternatively: Isocitrate + NADP+ <=> 2-Oxoglutarate + CO2 + NADPH + H+ (R00267, EC 1.1.1.42). Catalysed by isocitrate dehydrogenase: icd.

## Pyruvate oxidation, pyruvate => acetyl-CoA (module M00307, complete in this genome)
Step 1: Pyruvate + Thiamin diphosphate => 2-(alpha-Hydroxyethyl)thiamine diphosphate. Pyruvate + Thiamin diphosphate <=> 2-(alpha-Hydroxyethyl)thiamine diphosphate + CO2 (R00014, EC 1.2.4.1). Catalysed by pyruvate dehydrogenase E1 component: aceE (Thiosp_01021).
Step 2: 2-(alpha-Hydroxyethyl)thiamine diphosphate + Enzyme N6-(lipoyl)lysine <=> [Dihydrolipoyllysine-residue acetyltransferase] S-acetyldihydrolipoyllysine + Thiamin diphosphate (R03270, EC 1.2.4.1). Catalysed by pyruvate dehydrogenase E1 component: aceE.
Step 3: [Dihydrolipoyllysine-residue acetyltransferase] S-acetyldihydrolipoyllysine => Acetyl-CoA + Enzyme N6-(dihydrolipoyl)lysine. Acetyl-CoA + Enzyme N6-(dihydrolipoyl)lysine <=> CoA + [Dihydrolipoyllysine-residue acetyltransferase] S-acetyldihydrolipoyllysine (R02569, EC 2.3.1.12). Catalysed by pyruvate dehydrogenase E2 component (dihydrolipoyllysine-residue acetyltransferase): aceF (Thiosp_01020).
Alternative to steps 1-3: Pyruvate => Acetyl-CoA. Pyruvate + CoA + NAD+ <=> Acetyl-CoA + CO2 + NADH + H+ (R00209, EC 1.2.1.104). Catalysed by pyruvate dehydrogenase E1 component: aceE; dihydrolipoyl dehydrogenase: lpdA; pyruvate dehydrogenase E2 component (dihydrolipoyllysine-residue acetyltransferase): aceF. Alternatively: 2 Reduced ferredoxin + Acetyl-CoA + CO2 + 2 H+ <=> 2 Oxidized ferredoxin + Pyruvate + CoA (R01196, EC 1.2.7.1, 1.2.7.11). Catalysed by 2-oxoglutarate/2-oxoacid ferredoxin oxidoreductase subunit alpha: korA (Thiosp_00509); 2-oxoglutarate/2-oxoacid ferredoxin oxidoreductase subunit beta: korB (Thiosp_00510); pyruvate-ferredoxin/flavodoxin oxidoreductase: nifJ (Thiosp_01649). Alternatively: Pyruvate + CoA + Oxidized flavodoxin <=> Acetyl-CoA + CO2 + Reduced flavodoxin (R10866, EC 1.2.8.1). Catalysed by pyruvate-ferredoxin/flavodoxin oxidoreductase: nifJ.
Step 4: Enzyme N6-(dihydrolipoyl)lysine => Enzyme N6-(lipoyl)lysine. Enzyme N6-(dihydrolipoyl)lysine + NAD+ <=> Enzyme N6-(lipoyl)lysine + NADH + H+ (R07618, EC 1.8.1.4). Catalysed by dihydrolipoyl dehydrogenase: lpdA.

## Phosphate acetyltransferase-acetate kinase pathway, acetyl-CoA => acetate (module M00579, complete in this genome)
Step 1: Acetyl-CoA <=> Acetyl phosphate. Acetyl-CoA + Orthophosphate <=> CoA + Acetyl phosphate (R00230, EC 2.3.1.8). Catalysed by phosphate acetyltransferase: pta (Thiosp_03553).
Step 2: Acetyl phosphate <=> Acetate. ATP + Acetate <=> ADP + Acetyl phosphate (R00315, EC 2.7.2.1). Catalysed by acetate kinase: ackA (Thiosp_03554).

## CAM (Crassulacean acid metabolism), light (module M00169, complete in this genome)
Step 1: (S)-Malate <=> Pyruvate + CO2. (S)-Malate + NADP+ <=> Pyruvate + CO2 + NADPH + H+ (R00216, EC 1.1.1.40). Catalysed by malate dehydrogenase (oxaloacetate-decarboxylating)(NADP+): maeB (Thiosp_00363), maeA (Thiosp_02147).
Step 2: Pyruvate => Phosphoenolpyruvate. ATP + Pyruvate + Orthophosphate <=> AMP + Phosphoenolpyruvate + Diphosphate (R00206, EC 2.7.9.1). Catalysed by pyruvate, orthophosphate dikinase: ppdK (Thiosp_03286).

## Reductive citrate cycle (Arnon-Buchanan cycle) (module M00173, partly present)
Step 1: Acetyl-CoA <=> Pyruvate. Reaction R01196 (korA, korB, nifJ), as in the alternative to steps 1-3 of module M00307. Alternatively: Reaction R10866 (nifJ), as in the alternative to steps 1-3 of module M00307.
Step 2: Pyruvate => Phosphoenolpyruvate. ATP + Pyruvate + H2O <=> AMP + Phosphoenolpyruvate + Orthophosphate (R00199, EC 2.7.9.2). Catalysed by pyruvate, water dikinase: ppsA (Thiosp_04666). Alternatively: Reaction R00206 (ppdK), as in step 2 of module M00169.
Step 3: Phosphoenolpyruvate => Oxaloacetate. Orthophosphate + Oxaloacetate <=> H2O + Phosphoenolpyruvate + CO2 (R00345, EC 4.1.1.31). Catalysed by phosphoenolpyruvate carboxylase: ppc_2 (Thiosp_01620).
Step 4: Oxaloacetate <=> (S)-Malate. Reaction R00342. No gene is listed for this step.
Step 5: (S)-Malate <=> Fumarate. (S)-Malate <=> Fumarate + H2O (R01082, EC 4.2.1.2). Catalysed by fumarate hydratase, class I: fumB (Thiosp_02230); fumarate hydratase, class II: fumC (Thiosp_02146).
Step 6: Fumarate <=> Succinate. Quinone + Succinate <=> Hydroquinone + Fumarate (R02164, EC 1.3.5.1). Catalysed by succinate dehydrogenase flavoprotein subunit: frdA (Thiosp_02571), sdhA (Thiosp_03028); succinate dehydrogenase iron-sulfur subunit: frdB (Thiosp_02570), sdhB (Thiosp_03029); succinate dehydrogenase cytochrome b subunit: sdhC_1 (Thiosp_02572), sdhC_2 (Thiosp_03026); succinate dehydrogenase membrane anchor subunit: sdhD (Thiosp_03027).
Step 7: Succinate <=> Succinyl-CoA. ATP + Succinate + CoA <=> ADP + Orthophosphate + Succinyl-CoA (R00405, EC 6.2.1.5). Catalysed by succinyl-CoA synthetase alpha subunit: sucD (Thiosp_00129); succinyl-CoA synthetase beta subunit: sucC (Thiosp_00130).
Step 8: Succinyl-CoA <=> 2-Oxoglutarate. 2 Reduced ferredoxin + Succinyl-CoA + CO2 + 2 H+ <=> 2 Oxidized ferredoxin + 2-Oxoglutarate + CoA (R01197, EC 1.2.7.11, 1.2.7.3). Catalysed by 2-oxoglutarate/2-oxoacid ferredoxin oxidoreductase subunit alpha: korA; 2-oxoglutarate/2-oxoacid ferredoxin oxidoreductase subunit beta: korB.
Step 9: 2-Oxoglutarate <=> Isocitrate. Reaction R00267 (icd), as in step 3 of module M00010.
Step 10: Isocitrate => cis-Aconitate. Reaction R01900 (acnA), as in step 2 of module M00010.
Step 11: cis-Aconitate => Citrate. Reaction R01325 (acnA), as in step 2 of module M00010.
Step 12: Citrate => (3S)-Citryl-CoA. Reaction R01322. No gene is listed for this step.
Step 13: (3S)-Citryl-CoA => Oxaloacetate + Acetyl-CoA. Reaction R00354. No gene is listed for this step.

## Further reactions
Acetyl-CoA => Malonyl-CoA. ATP + Acetyl-CoA + HCO3- <=> ADP + Orthophosphate + Malonyl-CoA (R00742, EC 6.4.1.2). Catalysed by acetyl-CoA carboxylase, biotin carboxylase subunit: accC (Thiosp_01172); acetyl-CoA carboxylase carboxyl transferase subunit alpha: accA (Thiosp_01621); acetyl-CoA carboxylase carboxyl transferase subunit beta: accD (Thiosp_02558); acetyl-CoA carboxylase biotin carboxyl carrier protein: accB (Thiosp_01173).
D-Ribulose 1,5-bisphosphate => 2-Phosphoglycolate + 3-Phospho-D-glycerate. D-Ribulose 1,5-bisphosphate + Oxygen <=> 3-Phospho-D-glycerate + 2-Phosphoglycolate (R03140, EC 4.1.1.39). Catalysed by ribulose-bisphosphate carboxylase large chain: cbbM, rlp2, cbbL2; ribulose-bisphosphate carboxylase small chain: cbbS.
Glycine => L-Serine. 5,10-Methylenetetrahydrofolate + Glycine + H2O <=> Tetrahydrofolate + L-Serine (R00945, EC 2.1.2.1). Catalysed by glycine hydroxymethyltransferase: glyA2 (Thiosp_02576).
Hydroxypyruvate => D-Glycerate. D-Glycerate + NAD+ <=> Hydroxypyruvate + NADH + H+ (R01388, EC 1.1.1.29). Catalysed by glycerate dehydrogenase: hprA_1 (Thiosp_02730).
Acetate => Acetyl-CoA. ATP + Acetate + CoA <=> AMP + Diphosphate + Acetyl-CoA (R00235, EC 6.2.1.1). Catalysed by acetyl-CoA synthetase: acsA (Thiosp_03629).
10-Formyltetrahydrofolate => 5,10-Methenyltetrahydrofolate. 5,10-Methenyltetrahydrofolate + H2O <=> 10-Formyltetrahydrofolate + H+ (R01655, EC 3.5.4.9). Catalysed by methylenetetrahydrofolate dehydrogenase (NADP+) / methenyltetrahydrofolate cyclohydrolase: folD (Thiosp_02352).
5,10-Methenyltetrahydrofolate => 5,10-Methylenetetrahydrofolate. 5,10-Methylenetetrahydrofolate + NADP+ <=> 5,10-Methenyltetrahydrofolate + NADPH (R01220, EC 1.5.1.5). Catalysed by methylenetetrahydrofolate dehydrogenase (NADP+) / methenyltetrahydrofolate cyclohydrolase: folD.
5,10-Methylenetetrahydrofolate => 5-Methyltetrahydrofolate. 5-Methyltetrahydrofolate + NAD+ <=> 5,10-Methylenetetrahydrofolate + NADH + H+ (R07168, EC 1.5.1.54). Catalysed by methylenetetrahydrofolate reductase (NADH): metF (Thiosp_00923).
L-Serine => O-Acetyl-L-serine. L-Serine + Acetyl-CoA <=> O-Acetyl-L-serine + CoA (R00586, EC 2.3.1.30). Catalysed by serine O-acetyltransferase: cysE (Thiosp_00506).
D-Ribose 5-phosphate <=> 5-Phospho-alpha-D-ribose 1-diphosphate. ATP + D-Ribose 5-phosphate <=> AMP + 5-Phospho-alpha-D-ribose 1-diphosphate (R01049, EC 2.7.6.1). Catalysed by ribose-phosphate pyrophosphokinase: prs (Thiosp_03446).
2-Oxoglutarate <=> L-Glutamate. L-Glutamate + NADP+ + H2O <=> 2-Oxoglutarate + Ammonia + NADPH + H+ (R00248, EC 1.4.1.3). Catalysed by glutamate dehydrogenase (NAD(P)+): gdhA (Thiosp_02770).
2-Methylcitrate => (Z)-But-2-ene-1,2,3-tricarboxylate. 2-Methylcitrate <=> (Z)-But-2-ene-1,2,3-tricarboxylate + H2O (R04424, EC 4.2.1.79). Catalysed by 2-methylcitrate dehydratase: prpD (Thiosp_00680).
(Z)-But-2-ene-1,2,3-tricarboxylate <=> (2S,3R)-3-Hydroxybutane-1,2,3-tricarboxylate. (2S,3R)-3-Hydroxybutane-1,2,3-tricarboxylate <=> (Z)-But-2-ene-1,2,3-tricarboxylate + H2O (R04425, EC 4.2.1.99). Catalysed by aconitate hydratase A / 2-methylisocitrate dehydratase: acnA.
2-Oxoglutarate => Succinyl-CoA. 2-Oxoglutarate + CoA + NAD+ <=> Succinyl-CoA + CO2 + NADH + H+ (R08549, EC 1.2.1.105). Catalysed by 2-oxoglutarate dehydrogenase E1 component: sucA (Thiosp_02849); dihydrolipoyl dehydrogenase: lpdA; 2-oxoglutarate dehydrogenase E2 component (dihydrolipoamide succinyltransferase): sucB (Thiosp_02850).
alpha-D-Glucose 6-phosphate <=> beta-D-Fructose 6-phosphate (R02740, EC 5.3.1.9). Catalysed by glucose-6-phosphate isomerase: pgi.
L-Serine => Ammonia + Pyruvate. L-Serine <=> Pyruvate + Ammonia (R00220, EC 4.3.1.19). Catalysed by threonine dehydratase: ilvA (Thiosp_00409).

## Other genes on the map
prpB (Thiosp_00682): Methylisocitrate lyase [K03417; EC 4.1.3.30]
dml (Thiosp_01967): 2,3-dimethylmalate lyase [K03417; EC 4.1.3.30]

## Modules complete in this genome
Serine biosynthesis, glycerate-3P => serine (M00020)
Citrate cycle, first carbon oxidation, oxaloacetate => 2-oxoglutarate (M00010)
Glycolysis, core module involving three-carbon compounds (M00002)
Pentose phosphate pathway (Pentose phosphate cycle) (M00004)
PRPP biosynthesis, ribose-5P => PRPP (M00005)
Pentose phosphate pathway, oxidative phase, glucose-6P => ribulose-5P (M00006)
Glycolysis (Embden-Meyerhof pathway), glucose => pyruvate (M00001)
Pentose phosphate pathway, non-oxidative phase, fructose-6P => ribose-5P (M00007)
Glycine cleavage system (M00621)
Phosphate acetyltransferase-acetate kinase pathway, acetyl-CoA => acetate (M00579)
Pyruvate oxidation, pyruvate => acetyl-CoA (M00307)
Reductive pentose phosphate cycle (Calvin cycle) (M00165)
CAM (Crassulacean acid metabolism), light (M00169)
